# Biosynthesis of secondary metabolites - Pseudomonas cichorii (part 2 of 2)
KEGG pathway pci01110
Organism: Pseudomonas cichorii (Prokaryotes > Bacteria > other Gammaproteobacteria > Pseudomonas)
Projected from a reference pathway through KEGG orthologs, so not all of it need apply to this organism.
Only part of this genome's gene assignments is listed here.

## Further reactions
  L-Arogenate <=> L-Phenylalanine. L-Arogenate <=> L-Phenylalanine + H2O + CO2 (R00691, EC 4.2.1.51, 4.2.1.91). Catalysed by cyclohexadienyl dehydratase: PCH70_10990; chorismate mutase / prephenate dehydratase: PCH70_37550.
  3-Dehydroshikimate <=> 3,4-Dihydroxybenzoate. 3-Dehydroshikimate <=> 3,4-Dihydroxybenzoate + H2O (R01627, EC 4.2.1.118). Catalysed by 3-dehydroshikimate dehydratase: PCH70_29520.
  trans,trans-Farnesyl diphosphate <=> di-trans,poly-cis-Undecaprenyl diphosphate. trans,trans-Farnesyl diphosphate + 8 Isopentenyl diphosphate <=> di-trans,poly-cis-Undecaprenyl diphosphate + 8 Diphosphate (R06447, EC 2.5.1.31). Catalysed by undecaprenyl diphosphate synthase: PCH70_12520.
  trans,trans-Farnesyl diphosphate <=> all-trans-Octaprenyl diphosphate. trans,trans-Farnesyl diphosphate + 5 Isopentenyl diphosphate <=> all-trans-Octaprenyl diphosphate + 5 Diphosphate (R09248, EC 2.5.1.90). Catalysed by octaprenyl-diphosphate synthase: PCH70_43840.
  Acyl-carrier protein + Malonyl-CoA <=> Malonyl-[acyl-carrier protein]. Malonyl-CoA + Acyl-carrier protein <=> CoA + Malonyl-[acyl-carrier protein] (R01626, EC 2.3.1.39). Catalysed by [acyl-carrier-protein] S-malonyltransferase: PCH70_34650.
  Acetyl-CoA <=> Malonyl-CoA. ATP + Acetyl-CoA + HCO3- <=> ADP + Orthophosphate + Malonyl-CoA (R00742, EC 6.4.1.2). Catalysed by acetyl-CoA carboxylase, biotin carboxylase subunit: PCH70_28330, PCH70_46690; acetyl-CoA carboxylase carboxyl transferase subunit alpha: PCH70_12640; acetyl-CoA carboxylase carboxyl transferase subunit beta: PCH70_34470; acetyl-CoA carboxylase biotin carboxyl carrier protein: PCH70_28320, PCH70_28360, PCH70_46680; acetyl-CoA/propionyl-CoA/long-chain acyl-CoA carboxylase, biotin carboxylase, biotin carboxyl carrier protein: PCH70_40110.
  Acetaldehyde <=> Acetate. Acetaldehyde + NAD+ + H2O <=> Acetate + NADH + H+ (R00710, EC 1.2.1.3). Catalysed by aldehyde dehydrogenase (NAD+): PCH70_14200, PCH70_49560.
  Acetate <=> Acetyl-CoA. ATP + Acetate + CoA <=> AMP + Diphosphate + Acetyl-CoA (R00235, EC 6.2.1.1). Catalysed by acetyl-CoA synthetase: PCH70_07980, PCH70_13460.
  Propanoyl-CoA + Acetyl-CoA <=> 2-Methylacetoacetyl-CoA. Propanoyl-CoA + Acetyl-CoA <=> CoA + 2-Methylacetoacetyl-CoA (R00927, EC 2.3.1.16). Catalysed by acetyl-CoA acyltransferase: PCH70_31870.
  cis-beta-D-Glucosyl-2-hydroxycinnamate <=> cis-2-Hydroxycinnamate. cis-beta-D-Glucosyl-2-hydroxycinnamate + H2O <=> cis-2-Hydroxycinnamate + D-Glucose (R04998, EC 3.2.1.21). Catalysed by beta-glucosidase: PCH70_19390, PCH70_26710, PCH70_41030.
  Acetaldehyde <=> Acetate. Acetaldehyde + NADP+ + H2O <=> Acetate + NADPH + H+ (R00711, EC 1.2.1.-). Catalysed by aldehyde dehydrogenase: PCH70_44920.
  Malonyl-CoA <=> Dodecanoyl-[acyl-carrier protein]. Malonyl-CoA + Acetyl-CoA <=> Dodecanoyl-[acyl-carrier protein] (R11671). Catalysed by 3-oxoacyl-[acyl-carrier protein] reductase: PCH70_04000, PCH70_17350, PCH70_34640, PCH70_35160, PCH70_41890, PCH70_46360; enoyl-[acyl-carrier protein] reductase I: PCH70_15600; [acyl-carrier-protein] S-malonyltransferase: PCH70_34650.
  4-Hydroxybenzoyl-CoA <=> 4-Hydroxybenzoate. 4-Hydroxybenzoyl-CoA + H2O <=> 4-Hydroxybenzoate + CoA (R01301, EC 3.1.2.23). Catalysed by 4-hydroxybenzoyl-CoA thioesterase: PCH70_13190.
  L-Aspartate <=> Oxaloacetate. L-Aspartate + 2-Oxoglutarate <=> Oxaloacetate + L-Glutamate (R00355, EC 2.6.1.1). Catalysed by aspartate aminotransferase: PCH70_24260, PCH70_28300.
  Oxaloacetate <=> Phosphoenolpyruvate. ATP + Oxaloacetate <=> ADP + Phosphoenolpyruvate + CO2 (R00341, EC 4.1.1.49). Catalysed by phosphoenolpyruvate carboxykinase (ATP): PCH70_49650.
  Pyruvate <=> Phosphoenolpyruvate. ATP + Pyruvate + H2O <=> AMP + Phosphoenolpyruvate + Orthophosphate (R00199, EC 2.7.9.2). Catalysed by pyruvate, water dikinase: PCH70_29890.
  Pyruvate <=> Phosphoenolpyruvate. ATP + Pyruvate <=> ADP + Phosphoenolpyruvate (R00200, EC 2.7.1.40). Catalysed by pyruvate kinase: PCH70_41420.
  Pyruvate <=> Acetyl-CoA. Pyruvate + CoA + NAD+ <=> Acetyl-CoA + CO2 + NADH + H+ (R00209, EC 1.2.1.104). Catalysed by pyruvate dehydrogenase E1 component: PCH70_05070; dihydrolipoyl dehydrogenase: PCH70_30700; pyruvate dehydrogenase E2 component (dihydrolipoyllysine-residue acetyltransferase): PCH70_05050.
  4-Coumarate <=> 4-Hydroxystyrene. 4-Coumarate <=> 4-Hydroxystyrene + CO2 (R02952, EC 4.1.1.102). Catalysed by flavin prenyltransferase: PCH70_44900.
  Dopamine <=> 3,4-Dihydroxyphenylacetaldehyde. Dopamine + H2O + Oxygen <=> 3,4-Dihydroxyphenylacetaldehyde + Ammonia + Hydrogen peroxide (R04300, EC 1.4.3.4). Catalysed by monoamine oxidase: PCH70_36170, PCH70_47670.
  L-Tyrosine <=> 3-(4-Hydroxyphenyl)pyruvate. L-Tyrosine + 2-Oxoglutarate <=> 3-(4-Hydroxyphenyl)pyruvate + L-Glutamate (R00734, EC 2.6.1.1, 2.6.1.57, 2.6.1.9). Catalysed by aspartate aminotransferase: PCH70_24260, PCH70_28300; histidinol-phosphate aminotransferase: PCH70_41700, PCH70_42630; aromatic-amino-acid transaminase: PCH70_31090, PCH70_49860.
  Dimethylallyl diphosphate <=> 1-Hydroxy-2-methyl-2-butenyl 4-diphosphate. Dimethylallyl diphosphate + 2 Oxidized ferredoxin + H2O <=> 1-Hydroxy-2-methyl-2-butenyl 4-diphosphate + 2 Reduced ferredoxin + 2 H+ (R08210, EC 1.17.7.4). Catalysed by 4-hydroxy-3-methylbut-2-en-1-yl diphosphate reductase: PCH70_43720.
  2,3-Dihydroxybenzoate <=> Enterochelin. 6 ATP + 3 2,3-Dihydroxybenzoate + 3 L-Serine <=> Enterochelin + 6 AMP + 6 Diphosphate (R07644, EC 6.3.2.14). Catalysed by enterobactin synthetase component D / holo-[acyl-carrier protein] synthase: PCH70_38310.
  Isochorismate <=> Salicylate. Isochorismate <=> Salicylate + Pyruvate (R06602, EC 4.2.99.21). Catalysed by isochorismate pyruvate lyase: PCH70_21640.
  L-Valine <=> 3-Methyl-2-oxobutanoic acid. L-Valine + Pyruvate <=> 3-Methyl-2-oxobutanoic acid + L-Alanine (R01215, EC 2.6.1.66). Catalysed by alanine-synthesizing transaminase: PCH70_37210.
  L-Valine <=> 3-Methyl-2-oxobutanoic acid. L-Valine + H2O + NAD+ <=> 3-Methyl-2-oxobutanoic acid + Ammonia + NADH + H+ (R01434, EC 1.4.1.9). Catalysed by leucine dehydrogenase: PCH70_09510.
  L-Isoleucine <=> (S)-3-Methyl-2-oxopentanoic acid. L-Isoleucine + NAD+ + H2O <=> (S)-3-Methyl-2-oxopentanoic acid + Ammonia + NADH + H+ (R02196, EC 1.4.1.9). Catalysed by leucine dehydrogenase: PCH70_09510.
  2-Oxoglutarate <=> Succinyl-CoA. 2-Oxoglutarate + CoA + NAD+ <=> Succinyl-CoA + CO2 + NADH + H+ (R08549, EC 1.2.1.105). Catalysed by dihydrolipoyl dehydrogenase: PCH70_30700; 2-oxoglutarate dehydrogenase E2 component (dihydrolipoamide succinyltransferase): PCH70_30710.
  L-Glutamate <=> N-Acetyl-L-glutamate. Acetyl-CoA + L-Glutamate <=> CoA + N-Acetyl-L-glutamate (R00259, EC 2.3.1.1). Catalysed by amino-acid N-acetyltransferase: PCH70_02760.
  Heme <=> Heme O. Heme + H2O + trans,trans-Farnesyl diphosphate <=> Heme O + Diphosphate (R07411, EC 2.5.1.141). Catalysed by heme o synthase: PCH70_00520.
  Heme O <=> Heme A. Heme O + H2O + 2 Acceptor <=> Heme A + 2 Reduced acceptor (R07412, EC 1.17.99.9). Catalysed by heme a synthase: PCH70_00530.
  3-Phospho-D-glycerate <=> 3-Phospho-D-glyceroyl phosphate. ATP + 3-Phospho-D-glycerate <=> ADP + 3-Phospho-D-glyceroyl phosphate (R01512, EC 2.7.2.3). Catalysed by phosphoglycerate kinase: PCH70_04850.
  3-Phospho-D-glycerate <=> 3-Phosphonooxypyruvate. 3-Phospho-D-glycerate + NAD+ <=> 3-Phosphonooxypyruvate + NADH + H+ (R01513, EC 1.1.1.95). Catalysed by D-3-phosphoglycerate dehydrogenase / 2-oxoglutarate reductase: PCH70_49050.
  L-Serine <=> O-Phospho-L-serine. O-Phospho-L-serine + H2O <=> L-Serine + Orthophosphate (R00582, EC 3.1.3.3). Catalysed by phosphoserine / homoserine phosphotransferase: PCH70_30110.
  2-(2'-Methylthio)ethylmalic acid <=> 3-(2'-Methylthio)ethylmalic acid (R08620, EC 4.2.1.170). Catalysed by 3-isopropylmalate/(R)-2-methylmalate dehydratase large subunit: PCH70_31000.
  D-Glycerate <=> 2-Phospho-D-glycerate. D-Glycerate + ATP <=> 2-Phospho-D-glycerate + ADP (R08572, EC 2.7.1.165). Catalysed by glycerate 2-kinase: PCH70_19780.
  2-Phospho-D-glycerate <=> Phosphoenolpyruvate. 2-Phospho-D-glycerate <=> Phosphoenolpyruvate + H2O (R00658, EC 4.2.1.11). Catalysed by enolase 1/2/3: PCH70_12680.
  2-Phospho-D-glycerate <=> 3-Phospho-D-glycerate (R01518, EC 5.4.2.12). Catalysed by 2,3-bisphosphoglycerate-independent phosphoglycerate mutase: PCH70_49750.
  Ammonia <=> L-Glutamine. L-Glutamine + H2O <=> L-Glutamate + Ammonia (R00256, EC 3.5.1.2). Catalysed by glutaminase: PCH70_22940.
  ATP + Glycerol <=> ADP + sn-Glycerol 3-phosphate (R00847, EC 2.7.1.30). Catalysed by glycerol kinase: PCH70_39880.
  Links D-Glyceraldehyde and D-Glycerate. D-Glyceraldehyde + NAD+ + H2O <=> D-Glycerate + NADH + H+ (R01752, EC 1.2.1.3). Catalysed by aldehyde dehydrogenase (NAD+): PCH70_14200, PCH70_49560.
  Links Triacylglycerol and 1,2-Diacyl-sn-glycerol. Triacylglycerol + H2O <=> 1,2-Diacyl-sn-glycerol + Fatty acid (R02250, EC 3.1.1.3). Catalysed by triacylglycerol lipase: PCH70_47140.
  CDP-diacylglycerol <=> Phosphatidylserine. CDP-diacylglycerol + L-Serine <=> CMP + Phosphatidylserine (R01800, EC 2.7.8.8). Catalysed by CDP-diacylglycerol---serine O-phosphatidyltransferase: PCH70_17740.
  Phosphatidate <=> 1-Acyl-sn-glycerol 3-phosphate. Phosphatidate + CoA <=> 1-Acyl-sn-glycerol 3-phosphate + Acyl-CoA (R02241, EC 2.3.1.51). Catalysed by 1-acyl-sn-glycerol-3-phosphate acyltransferase: PCH70_00100.
  Phosphatidylcholine <=> 1,2-Diacyl-sn-glycerol. Phosphatidylcholine + H2O <=> 1,2-Diacyl-sn-glycerol + Choline phosphate (R01312, EC 3.1.4.3). Catalysed by phospholipase C: PCH70_32990.
  1,2-Diacyl-sn-glycerol <=> Phosphatidate. ATP + 1,2-Diacyl-sn-glycerol <=> ADP + Phosphatidate (R02240, EC 2.7.1.107). Catalysed by diacylglycerol kinase (ATP): PCH70_12900.
  Phosphatidylethanolamine <=> 1,2-Diacyl-sn-glycerol. Phosphatidylethanolamine + H2O <=> 1,2-Diacyl-sn-glycerol + Ethanolamine phosphate (R02052, EC 3.1.4.3). Catalysed by phospholipase C: PCH70_32990.
  ADP <=> ATP. ATP + NDP <=> ADP + Nucleoside triphosphate (R00331, EC 2.7.4.6). Catalysed by nucleoside-diphosphate kinase: PCH70_11390.
  L-Ornithine <=> Putrescine. L-Ornithine <=> Putrescine + CO2 (R00670, EC 4.1.1.17). Catalysed by ornithine decarboxylase: PCH70_51110.
  sn-Glycerol 3-phosphate <=> 1-Acyl-sn-glycerol 3-phosphate. sn-Glycerol 3-phosphate + Acyl-CoA <=> 1-Acyl-sn-glycerol 3-phosphate + CoA (R00851, EC 2.3.1.15). Catalysed by glycerol-3-phosphate O-acyltransferase: PCH70_12340.
  sn-Glycerol 3-phosphate <=> 1-Acyl-sn-glycerol 3-phosphate. Acyl phosphate + sn-Glycerol 3-phosphate <=> 1-Acyl-sn-glycerol 3-phosphate + Orthophosphate (R12241, EC 2.3.1.275). Catalysed by acyl phosphate:glycerol-3-phosphate acyltransferase: PCH70_06050.
  D-Ribose 5-phosphate <=> 5-Phospho-alpha-D-ribose 1-diphosphate. ATP + D-Ribose 5-phosphate <=> AMP + 5-Phospho-alpha-D-ribose 1-diphosphate (R01049, EC 2.7.6.1). Catalysed by ribose-phosphate pyrophosphokinase: PCH70_08850.
  L-2-Aminoadipate <=> 2-Oxoadipate. L-2-Aminoadipate + 2-Oxoglutarate <=> 2-Oxoadipate + L-Glutamate (R01939, EC 2.6.1.39). Catalysed by 2-aminoadipate transaminase: PCH70_16920.
  2-Oxoadipate <=> Glutaryl-CoA. 2-Oxoadipate + CoA + NAD+ <=> Glutaryl-CoA + CO2 + NADH + H+ (R01933, EC 1.2.1.-). Catalysed by dihydrolipoyl dehydrogenase: PCH70_30700; 2-oxoglutarate dehydrogenase E2 component (dihydrolipoamide succinyltransferase): PCH70_30710.
  Indole <=> L-Tryptophan. L-Serine + Indole <=> L-Tryptophan + H2O (R00674, EC 4.2.1.20). Catalysed by tryptophan synthase alpha chain: PCH70_00810; tryptophan synthase beta chain: PCH70_00800.
  Shikimate <=> 3-Dehydroshikimate. Shikimate + PQQ <=> 3-Dehydroshikimate + PQQH2 (R02415, EC 1.1.5.8). Catalysed by quinate dehydrogenase (quinone): PCH70_28560.
  L-Arginine <=> Urea + L-Ornithine. L-Arginine + H2O <=> L-Ornithine + Urea (R00551, EC 3.5.3.1). Catalysed by arginase: PCH70_14040.
  Urea-1-carboxylate <=> CO2. Urea-1-carboxylate + H2O <=> 2 CO2 + 2 Ammonia (R00005, EC 3.5.1.54). Catalysed by allophanate hydrolase: PCH70_40860.
  L-Arginine <=> Agmatine. L-Arginine <=> Agmatine + CO2 (R00566, EC 4.1.1.19). Catalysed by arginine decarboxylase: PCH70_46600.
  Propanoyl-CoA <=> (S)-Methylmalonyl-CoA. ATP + Propanoyl-CoA + HCO3- <=> ADP + Orthophosphate + (S)-Methylmalonyl-CoA (R01859, EC 6.4.1.3). Catalysed by acetyl-CoA/propionyl-CoA/long-chain acyl-CoA carboxylase, biotin carboxylase, biotin carboxyl carrier protein: PCH70_40110.
  Prephenate <=> 3-(4-Hydroxyphenyl)pyruvate. Prephenate + NAD+ <=> 3-(4-Hydroxyphenyl)pyruvate + CO2 + NADH + H+ (R01728, EC 1.3.1.12). Catalysed by cyclohexadieny/prephenate dehydrogenase / 3-phosphoshikimate 1-carboxyvinyltransferase: PCH70_37540.
  Isocitrate <=> Oxalosuccinate. Isocitrate + NADP+ <=> Oxalosuccinate + NADPH + H+ (R01899, EC 1.1.1.42). Catalysed by isocitrate dehydrogenase: PCH70_18340, PCH70_18350.
  Oxalosuccinate <=> 2-Oxoglutarate. Oxalosuccinate <=> 2-Oxoglutarate + CO2 (R00268, EC 1.1.1.42). Catalysed by isocitrate dehydrogenase: PCH70_18340, PCH70_18350.
  (S)-Malate <=> Oxaloacetate. (S)-Malate + Quinone <=> Oxaloacetate + Hydroquinone (R00361, EC 1.1.5.4). Catalysed by malate dehydrogenase (quinone): PCH70_09170, PCH70_20910.
  (S)-Malate <=> Fumarate. (S)-Malate <=> Fumarate + H2O (R01082, EC 4.2.1.2). Catalysed by fumarate hydratase, class I: PCH70_41450; fumarate hydratase, class II: PCH70_37710, PCH70_42850.
  D-Glucose 1-phosphate <=> alpha-D-Glucose 6-phosphate (R00959, EC 5.4.2.2). Catalysed by phosphoglucomutase: PCH70_28020; phosphomannomutase / phosphoglucomutase: PCH70_01500.
  alpha-D-Glucose 6-phosphate <=> beta-D-Glucose 6-phosphate (R02739, EC 5.1.3.15). Catalysed by glucose-6-phosphate 1-epimerase: PCH70_50970.
  D-Glucose 1-phosphate <=> D-Glucose 6-phosphate (R08639, EC 5.4.2.2). Catalysed by phosphoglucomutase: PCH70_28020; phosphomannomutase / phosphoglucomutase: PCH70_01500.
  D-Glucono-1,5-lactone <=> D-Gluconic acid. D-Glucono-1,5-lactone + H2O <=> D-Gluconic acid (R01519, EC 3.1.1.17). Catalysed by gluconolactonase: PCH70_25810.
  D-Gluconic acid <=> 6-Phospho-D-gluconate. ATP + D-Gluconic acid <=> ADP + 6-Phospho-D-gluconate (R01737, EC 2.7.1.12). Catalysed by gluconokinase: PCH70_32300.
  1D-myo-Inositol 3-phosphate <=> myo-Inositol. 1D-myo-Inositol 3-phosphate + H2O <=> myo-Inositol + Orthophosphate (R01187, EC 3.1.3.25). Catalysed by myo-inositol-1(or 4)-monophosphatase: PCH70_11280.
  myo-Inositol <=> 2,4,6/3,5-Pentahydroxycyclohexanone. myo-Inositol + NAD+ <=> 2,4,6/3,5-Pentahydroxycyclohexanone + NADH + H+ (R01183, EC 1.1.1.18). Catalysed by myo-inositol 2-dehydrogenase / D-chiro-inositol 1-dehydrogenase: PCH70_26740.
  Starch <=> D-Glucose 1-phosphate. Starch + Orthophosphate <=> Amylose + D-Glucose 1-phosphate (R02111, EC 2.4.1.1). Catalysed by 4-alpha-glucanotransferase: PCH70_22770.
  Succinate <=> Succinyl-CoA. Succinyl-CoA + Acetate <=> Acetyl-CoA + Succinate (R10343, EC 2.8.3.18). Catalysed by succinyl-CoA:acetate CoA-transferase: PCH70_50700.
  AMP <=> ADP. ATP + AMP <=> 2 ADP (R00127, EC 2.7.4.3). Catalysed by adenylate kinase: PCH70_12220.
  IMP <=> 1-(5'-Phosphoribosyl)-5-formamido-4-imidazolecarboxamide. IMP + H2O <=> 1-(5'-Phosphoribosyl)-5-formamido-4-imidazolecarboxamide (R01127, EC 3.5.4.10). Catalysed by phosphoribosylaminoimidazolecarboxamide formyltransferase / IMP cyclohydrolase: PCH70_46760.
  IMP <=> Xanthosine 5'-phosphate. IMP + NAD+ + H2O <=> Xanthosine 5'-phosphate + NADH + H+ (R01130, EC 1.1.1.205). Catalysed by IMP dehydrogenase: PCH70_11580.
  Xanthosine 5'-phosphate <=> Xanthine. Xanthosine 5'-phosphate + Diphosphate <=> Xanthine + 5-Phospho-alpha-D-ribose 1-diphosphate (R02142, EC 2.4.2.22, 2.4.2.8). Catalysed by hypoxanthine phosphoribosyltransferase: PCH70_09110; xanthine phosphoribosyltransferase: PCH70_01780.
  Xanthosine 5'-phosphate <=> Xanthosine. Xanthosine 5'-phosphate + H2O <=> Xanthosine + Orthophosphate (R02719, EC 3.1.3.5). Catalysed by 5'-nucleotidase: PCH70_30150; 5'/3'-nucleotidase: PCH70_12760.
  Xanthosine <=> Xanthine. Xanthosine + Orthophosphate <=> Xanthine + alpha-D-Ribose 1-phosphate (R02297, EC 2.4.2.1). Catalysed by purine/pyrimidine-nucleoside phosphorylase: PCH70_16800.
  L-Asparagine <=> L-Aspartate. L-Asparagine + H2O <=> L-Aspartate + Ammonia (R00485, EC 3.5.1.1). Catalysed by L-asparaginase: PCH70_51070.
  Sulfate <=> Adenylyl sulfate. ATP + Sulfate <=> Diphosphate + Adenylyl sulfate (R00529, EC 2.7.7.4). Catalysed by bifunctional enzyme CysN/CysC: PCH70_42590; sulfate adenylyltransferase subunit 2: PCH70_42600.
  N-Acetylornithine <=> L-Ornithine. N-Acetylornithine + H2O <=> Acetate + L-Ornithine (R00669, EC 3.5.1.16). Catalysed by acetylornithine deacetylase: PCH70_49460.
  Ethanol <=> Acetaldehyde. Ethanol + NADP+ <=> Acetaldehyde + NADPH + H+ (R00746, EC 1.1.1.2). Catalysed by alcohol dehydrogenase (NADP+): PCH70_22110, PCH70_27490, PCH70_30900.
  Ethanol <=> Acetaldehyde. Ethanol + NAD+ <=> Acetaldehyde + NADH + H+ (R00754, EC 1.1.1.1). Catalysed by alcohol dehydrogenase: PCH70_44300; S-(hydroxymethyl)glutathione dehydrogenase / alcohol dehydrogenase: PCH70_12720; alcohol dehydrogenase: PCH70_40980.
  5-Phosphoribosylamine <=> 5-Phospho-alpha-D-ribose 1-diphosphate. 5-Phosphoribosylamine + Diphosphate + L-Glutamate <=> L-Glutamine + 5-Phospho-alpha-D-ribose 1-diphosphate + H2O (R01072, EC 2.4.2.14). Catalysed by amidophosphoribosyltransferase: PCH70_34430.
  L-Leucine <=> 4-Methyl-2-oxopentanoate. L-Leucine + H2O + NAD+ <=> 4-Methyl-2-oxopentanoate + Ammonia + NADH + H+ (R01088, EC 1.4.1.9). Catalysed by leucine dehydrogenase: PCH70_09510.
  Butanoyl-CoA <=> Crotonoyl-CoA. Butanoyl-CoA + FAD <=> FADH2 + Crotonoyl-CoA (R01175, EC 1.3.8.7). Catalysed by acyl-CoA dehydrogenase: PCH70_24710.
  alpha-D-Glucose <=> beta-D-Glucose (R01602, EC 5.1.3.3). Catalysed by aldose 1-epimerase: PCH70_24360.
  Apo-[acyl-carrier protein] <=> Acyl-carrier protein. CoA + Apo-[acyl-carrier protein] <=> Adenosine 3',5'-bisphosphate + Acyl-carrier protein (R01625, EC 2.7.8.7). Catalysed by enterobactin synthetase component D / holo-[acyl-carrier protein] synthase: PCH70_38310.
  N-Acetylornithine <=> N-Acetyl-L-glutamate 5-semialdehyde. N-Acetylornithine + 2-Oxoglutarate <=> N-Acetyl-L-glutamate 5-semialdehyde + L-Glutamate (R02283, EC 2.6.1.11). Catalysed by acetylornithine/N-succinyldiaminopimelate aminotransferase: PCH70_24130.
  Prunasin <=> Mandelonitrile. Prunasin + H2O <=> Mandelonitrile + D-Glucose (R02558, EC 3.2.1.21). Catalysed by beta-glucosidase: PCH70_19390, PCH70_26710, PCH70_41030.
  Prunasin <=> Amygdalin. Prunasin + D-Glucose <=> Amygdalin + H2O (R02985, EC 3.2.1.21). Catalysed by beta-glucosidase: PCH70_19390, PCH70_26710, PCH70_41030.
  (S)-2-Methylbutanoyl-CoA <=> 2-Methylbut-2-enoyl-CoA. (S)-2-Methylbutanoyl-CoA + Acceptor <=> 2-Methylbut-2-enoyl-CoA + Reduced acceptor (R03172, EC 1.3.8.7). Catalysed by acyl-CoA dehydrogenase: PCH70_24710.
  5-Phosphoribosylamine <=> 5'-Phosphoribosylglycinamide. ATP + 5-Phosphoribosylamine + Glycine <=> ADP + Orthophosphate + 5'-Phosphoribosylglycinamide (R04144, EC 6.3.4.13). Catalysed by phosphoribosylamine---glycine ligase: PCH70_46770.
  5'-Phosphoribosylglycinamide <=> 5'-Phosphoribosyl-N-formylglycinamide. 10-Formyltetrahydrofolate + 5'-Phosphoribosylglycinamide <=> Tetrahydrofolate + 5'-Phosphoribosyl-N-formylglycinamide (R04325, EC 2.1.2.2). Catalysed by phosphoribosylglycinamide formyltransferase 1: PCH70_38060.
  5'-Phosphoribosyl-N-formylglycinamide <=> 2-(Formamido)-N1-(5'-phosphoribosyl)acetamidine. ATP + 5'-Phosphoribosyl-N-formylglycinamide + L-Glutamine + H2O <=> ADP + Orthophosphate + 2-(Formamido)-N1-(5'-phosphoribosyl)acetamidine + L-Glutamate (R04463, EC 6.3.5.3). Catalysed by phosphoribosylformylglycinamidine synthase: PCH70_11750.
  2-(Formamido)-N1-(5'-phosphoribosyl)acetamidine <=> Aminoimidazole ribotide. ATP + 2-(Formamido)-N1-(5'-phosphoribosyl)acetamidine <=> ADP + Orthophosphate + Aminoimidazole ribotide (R04208, EC 6.3.3.1). Catalysed by phosphoribosylformylglycinamidine cyclo-ligase: PCH70_38050.
  Aminoimidazole ribotide <=> 5-Carboxyamino-1-(5-phospho-D-ribosyl)imidazole. ATP + Aminoimidazole ribotide + HCO3- <=> ADP + Orthophosphate + 5-Carboxyamino-1-(5-phospho-D-ribosyl)imidazole (R07404, EC 6.3.4.18). Catalysed by 5-(carboxyamino)imidazole ribonucleotide synthase: PCH70_51000.
  5-Carboxyamino-1-(5-phospho-D-ribosyl)imidazole <=> 1-(5-Phospho-D-ribosyl)-5-amino-4-imidazolecarboxylate (R07405, EC 5.4.99.18). Catalysed by 5-(carboxyamino)imidazole ribonucleotide mutase: PCH70_51010.
  1-(5-Phospho-D-ribosyl)-5-amino-4-imidazolecarboxylate <=> 1-(5'-Phosphoribosyl)-5-amino-4-(N-succinocarboxamide)-imidazole. ATP + 1-(5-Phospho-D-ribosyl)-5-amino-4-imidazolecarboxylate + L-Aspartate <=> ADP + Orthophosphate + 1-(5'-Phosphoribosyl)-5-amino-4-(N-succinocarboxamide)-imidazole (R04591, EC 6.3.2.6). Catalysed by phosphoribosylaminoimidazole-succinocarboxamide synthase: PCH70_36590.
  1-(5'-Phosphoribosyl)-5-amino-4-(N-succinocarboxamide)-imidazole <=> 1-(5'-Phosphoribosyl)-5-amino-4-imidazolecarboxamide. 1-(5'-Phosphoribosyl)-5-amino-4-(N-succinocarboxamide)-imidazole <=> Fumarate + 1-(5'-Phosphoribosyl)-5-amino-4-imidazolecarboxamide (R04559, EC 4.3.2.2). Catalysed by adenylosuccinate lyase: PCH70_18300.
  1-(5'-Phosphoribosyl)-5-amino-4-imidazolecarboxamide <=> 1-(5'-Phosphoribosyl)-5-formamido-4-imidazolecarboxamide. 10-Formyltetrahydrofolate + 1-(5'-Phosphoribosyl)-5-amino-4-imidazolecarboxamide <=> Tetrahydrofolate + 1-(5'-Phosphoribosyl)-5-formamido-4-imidazolecarboxamide (R04560, EC 2.1.2.3). Catalysed by phosphoribosylaminoimidazolecarboxamide formyltransferase / IMP cyclohydrolase: PCH70_46760.
  5'-Phosphoribosylglycinamide <=> 5'-Phosphoribosyl-N-formylglycinamide. Formate + ATP + 5'-Phosphoribosylglycinamide <=> ADP + Orthophosphate + 5'-Phosphoribosyl-N-formylglycinamide (R06974, EC 6.3.1.21). Catalysed by phosphoribosylglycinamide formyltransferase 2: PCH70_11830.
  Ethanol <=> Acetaldehyde. Ethanol + Ubiquinone <=> Acetaldehyde + Ubiquinol (R09479, EC 1.1.5.5). Catalysed by alcohol dehydrogenase (quinone), cytochrome c subunit: PCH70_27520.
  Very-long-chain acyl-CoA <=> Very-long-chain alpha-carboxyacyl-CoA. ATP + Very-long-chain acyl-CoA + HCO3- <=> ADP + Orthophosphate + Very-long-chain alpha-carboxyacyl-CoA (R13256, EC 6.4.1.-). Catalysed by acetyl-CoA/propionyl-CoA/long-chain acyl-CoA carboxylase, biotin carboxylase, biotin carboxyl carrier protein: PCH70_40110.
  Tabtoxinine-beta-lactam <=> N1-Acetyl-tabtoxinine-beta-lactam. Acetyl-CoA + Tabtoxinine-beta-lactam <=> CoA + N1-Acetyl-tabtoxinine-beta-lactam (R10893, EC 2.3.1.-). Catalysed by acetyltransferase: PCH70_47030.
  D-Fructose <=> D-Fructose 6-phosphate. ATP + D-Fructose <=> ADP + D-Fructose 6-phosphate (R00760, EC 2.7.1.4). Catalysed by fructokinase: PCH70_22140.
  (S)-3-Methyl-2-oxopentanoic acid + Enzyme N6-(lipoyl)lysine <=> [Dihydrolipoyllysine-residue (2-methylpropanoyl)transferase] S-(2-methylbutanoyl)dihydrolipoyllysine + CO2 (R04225, EC 1.2.4.4). Catalysed by 2-oxoisovalerate dehydrogenase E1 component subunit alpha: PCH70_09520; 2-oxoisovalerate dehydrogenase E1 component subunit beta: PCH70_09530.
  Enzyme N6-(dihydrolipoyl)lysine + NAD+ <=> Enzyme N6-(lipoyl)lysine + NADH + H+ (R07618, EC 1.8.1.4). Catalysed by dihydrolipoyl dehydrogenase: PCH70_30700.

## Other genes on the map
  PCH70_34660: PlsX protein [K03621; EC 2.3.1.274]

## Modules complete in this genome
  Valine/isoleucine biosynthesis, pyruvate => valine / 2-oxobutanoate => isoleucine (M00019)
  Shikimate pathway, phosphoenolpyruvate + erythrose-4P => chorismate (M00022)
  Tryptophan biosynthesis, chorismate => tryptophan (M00023)
  Phenylalanine biosynthesis, chorismate => phenylpyruvate => phenylalanine (M00024)
  Riboflavin biosynthesis, plants and bacteria, GTP => riboflavin/FMN/FAD (M00125)
  Histidine biosynthesis, PRPP => histidine (M00026)
  Tyrosine biosynthesis, chorismate => arogenate => tyrosine (M00040)
  Ubiquinone biosynthesis, prokaryotes, chorismate (+ polyprenyl-PP) => ubiquinol (M00117)
  Leucine biosynthesis, 2-oxoisovalerate => 2-oxoisocaproate (M00432)
  dTDP-L-Rha biosynthesis, Glc-1P => dTDP-L-Rha (M00793)

## Related pathways
  Glycolysis / Gluconeogenesis; Citrate cycle (TCA cycle); Pentose phosphate pathway; Ascorbate and aldarate metabolism; Ubiquinone and other terpenoid-quinone biosynthesis; Arginine biosynthesis; Purine metabolism; Alanine, aspartate and glutamate metabolism; Glycine, serine and threonine metabolism; Monobactam biosynthesis; Cysteine and methionine metabolism; Valine, leucine and isoleucine degradation; Valine, leucine and isoleucine biosynthesis; Lysine biosynthesis; Carbapenem biosynthesis; Histidine metabolism; Tryptophan metabolism; Phenylalanine, tyrosine and tryptophan biosynthesis; Novobiocin biosynthesis; Cyanoamino acid metabolism; Starch and sucrose metabolism; Streptomycin biosynthesis; Polyketide sugar unit biosynthesis; Acarbose and validamycin biosynthesis; Glycerophospholipid metabolism; alpha-Linolenic acid metabolism; Glyoxylate and dicarboxylate metabolism; Butanoate metabolism; Riboflavin metabolism; Pantothenate and CoA biosynthesis; Porphyrin metabolism; Terpenoid backbone biosynthesis; Biosynthesis of various antibiotics; Biosynthesis of various plant secondary metabolites; Biosynthesis of siderophore group nonribosomal peptides
